One subsystem of iUL909 (iAMB-RWTH-Aachen/Opol-GSMM), a genome-scale metabolic model of an organism or community that the file does not name: 37 reactions and 30 genes.
The model file names no subsystems; reactions are grouped by the subsystem or pathway that their identifiers have in BiGG, VMH, KEGG or MetaCyc, so a group may be only a fragment of its pathway.

1. L 4 hydroxyglutamate semialdehyde dehydrogenase  mitochondrial, EC 1.5.1.12
   L-4-Hydroxyglutamate semialdehyde + H2O + NAD+ <=> L-erythro-4-Hydroxyglutamate + 2 H+ + NADH  (mitochondrion)
   Genes: OGAPODRAFT_101511
   Note: PAS_chr2-2_0496

2. L erythro 4 Hydroxyglutamate2 oxoglutarate aminotransferase  mitochondrial, EC 2.6.1.1
   2-Oxoglutarate + L-erythro-4-Hydroxyglutamate => 4-Hydroxy-2-oxoglutarate + L-Glutamate  (mitochondrion)
   Genes: OGAPODRAFT_15884
   Note: PAS_chr1-1_0200

3. Acteylornithine transaminase  irreversible  mitochondrial, EC 2.6.1.11
   N-Acetyl-L-glutamate 5-semialdehyde + L-Glutamate => N-Acetylornithine + 2-Oxoglutarate  (mitochondrion)
   Genes: OGAPODRAFT_97907
   Note: PAS_chr4_0645

4. Ornithine transacetylase  irreversible  mitochondrial, EC 2.3.1.35
   N-Acetylornithine + L-Glutamate => N-Acetyl-L-glutamate + Ornithine  (mitochondrion)
   Genes: OGAPODRAFT_93702
   Note: PAS_chr3_0176

5. Acetylglutamate kinase  mitochondrial, EC 2.7.2.8
   N-Acetyl-L-glutamate + ATP => N-Acetyl-L-glutamyl 5-phosphate + ADP  (mitochondrion)
   Genes: OGAPODRAFT_16445
   Note: PAS_chr2-1_0168

6. L erythro 4 Hydroxyglutamate2 oxoglutarate aminotransferase  peroxisomal, EC 2.6.1.1
   2-Oxoglutarate + L-erythro-4-Hydroxyglutamate => 4-Hydroxy-2-oxoglutarate + L-Glutamate  (peroxisome)
   Genes: OGAPODRAFT_96725
   Note: PAS_chr4_0974

7. L hydroxyproline reductase  NADP, EC 1.5.1.2
   L-1-Pyrroline-3-hydroxy-5-carboxylate + 2 H+ + NADPH => trans-4-Hydroxy-L-proline + NADP  (cytosol)
   Genes: OGAPODRAFT_15878
   Note: PAS_chr4_0398

8. L-Proline,2-oxoglutarate:oxygen oxidoreductase (4-hydroxylating) (ER), EC 1.14.11.2
   2-Oxoglutarate + Oxygen + L-Proline <=> trans-4-Hydroxy-L-proline + CO2 + Succinate  (cytosol)

9. L hydroxyproline dehydrogenase  NAD   mitochondrial, EC 1.2.1.88
   trans-4-Hydroxy-L-proline + NAD+ => L-1-Pyrroline-3-hydroxy-5-carboxylate + 2 H+ + NADH  (mitochondrion)
   Genes: OGAPODRAFT_101511
   Note: PAS_chr2-2_0496

10. L 1 pyrroline 3 hydroxy 5 carboxylate dehydrogenase, EC 1.2.1.88
   L-1-Pyrroline-3-hydroxy-5-carboxylate + 2 H2O + NAD+ => L-erythro-4-Hydroxyglutamate + H+ + NADH  (mitochondrion)
   Genes: OGAPODRAFT_101511
   Note: PAS_chr2-2_0496

11. L hydroxyproline dehydrogenase  NADP   mitochondrial, EC 1.2.1.88
   trans-4-Hydroxy-L-proline + NADP => L-1-Pyrroline-3-hydroxy-5-carboxylate + 2 H+ + NADPH  (mitochondrion)
   Genes: OGAPODRAFT_101511
   Note: PAS_chr2-2_0496

12. Pyrroline-5-carboxylate reductase, EC 1.5.1.2
   1-Pyrroline-5-carboxylate + 2 H+ + NADPH => NADP + L-Proline  (cytosol)
   Genes: OGAPODRAFT_15878
   Note: fgenesh1_kg.2_#_390_#_isotig04108

13. Acetylornithine deacetylase, EC 3.5.1.14
   N-Acetylornithine + H2O => Acetate + Ornithine  (cytosol)
   Note: PAS_chr1-1_0129 Closed in the default model.

14. Ornithine Decarboxylase, EC 4.1.1.17
   H+ + Ornithine => CO2 + Putrescine  (cytosol)
   Genes: OGAPODRAFT_15772
   Note: PAS_chr3_0417

15. Spermidine synthase, EC 2.5.1.16, 2.5.1.22
   S-Adenosylmethioninamine + Putrescine => 5-Methylthioadenosine + H+ + Spermidine  (cytosol)
   Genes: OGAPODRAFT_102122 or OGAPODRAFT_9342
   Note: PAS_chr2-1_0885 or PAS_chr4_0648

16. 5  methylthioadenosine phosphorylase, EC 2.4.2.28
   5-Methylthioadenosine + Phosphate => 5-Methylthio-5-deoxy-D-ribose 1-phosphate + Adenine  (cytosol)
   Genes: OGAPODRAFT_15059

17. 5-methylthioribose kinase, EC 2.7.1.100
   5-Methylthio-D-ribose + ATP <=> 5-Methylthio-5-deoxy-D-ribose 1-phosphate + ADP + H+  (cytosol)

18. 5-methylthioribose-1-phosphate isomerase, EC 5.3.1.23
   5-Methylthio-5-deoxy-D-ribose 1-phosphate <=> 5-Methylthio-5-deoxy-D-ribulose 1-phosphate  (cytosol)
   Genes: OGAPODRAFT_101866
   Note: PAS_chr1-4_0545

19. 5-Methylthio-5-deoxy-D-ribulose 1-phosphate dehydratase, EC 4.2.1.109
   5-Methylthio-5-deoxy-D-ribulose 1-phosphate => 2,3-diketo-5-methylthio-1-phosphopentane + H2O  (cytosol)
   Genes: OGAPODRAFT_9407
   Note: PAS_chr4_0280

20. Methylthioadenosine nucleosidase, EC 3.2.2.9
   5-Methylthioadenosine + H2O => 5-Methylthio-D-ribose + Adenine  (cytosol)

21. Deoxyhypusine synthase  cytosolicmitochondrial, EC 2.5.1.46
   H2O [cytosol] + Ubiquinone-6 [mitochondrion] + Spermidine [cytosol] => 1,3-Diaminopropane [cytosol] + 4-Aminobutanal [cytosol] + Ubiquinol-6 [mitochondrion]
   Genes: OGAPODRAFT_15208
   Note: PAS_chr1-3_0211

22. Ornithine transaminase, EC 2.6.1.13
   2-Oxoglutarate + Ornithine => L-Glutamate 5-semialdehyde + L-Glutamate  (cytosol)
   Genes: OGAPODRAFT_100225
   Note: PAS_chr3_0410

23. Glutamate 5-kinase, EC 2.7.2.11
   ATP + L-Glutamate => ADP + L-Glutamate 5-phosphate  (cytosol)
   Genes: OGAPODRAFT_44689
   Note: e_gw1.1.1015.1

24. Glutamate 5 semialdehyde dehydrogenase, EC 1.2.1.41
   L-Glutamate 5-phosphate + H+ + NADH => L-Glutamate 5-semialdehyde + NAD+ + Phosphate  (cytosol)
   Genes: OGAPODRAFT_16996
   Note: PAS_chr4_0665

25. Glutamate-5-semialdehyde dehydrogenase, EC 1.2.1.41
   L-Glutamate 5-phosphate + H+ + NADPH => L-Glutamate 5-semialdehyde + NADP + Phosphate  (cytosol)
   Genes: OGAPODRAFT_16996
   Note: PAS_chr4_0665

26. 2-keto-4-methylthiobutyrate transamination, EC 2.6.1.57, 2.6.1.58
   2-keto-4-methylthiobutyrate + L-Glutamate => 2-Oxoglutarate + L-Methionine  (cytosol)
   Genes: OGAPODRAFT_98096 or OGAPODRAFT_17449
   Note: PAS_chr1-4_0608 or PAS_chr4_0147

27. 4-aminobutyrate transaminase, EC 2.6.1.19
   4-Aminobutanoate + 2-Oxoglutarate => L-Glutamate + Succinate semialdehyde  (cytosol)
   Genes: OGAPODRAFT_92900
   Note: PAS_chr4_0677 or PAS_chr2-1_0107

28. Succinate-semialdehyde dehydrogenase (NADP), EC 1.2.1.16
   H2O + NADP + Succinate semialdehyde => 2 H+ + NADPH + Succinate  (cytosol)
   Genes: OGAPODRAFT_16609
   Note: PAS_chr1-3_0024

29. L erythro 4 Hydroxyglutamate2 oxoglutarate aminotransferase, EC 2.6.1.11, 2.6.1.1
   2-Oxoglutarate + L-erythro-4-Hydroxyglutamate => 4-Hydroxy-2-oxoglutarate + L-Glutamate  (cytosol)
   Genes: OGAPODRAFT_97907 or OGAPODRAFT_96725
   Note: PAS_chr4_0645 or PAS_chr4_0974

30. Pyrroline-5-carboxylate reductase, mitochondria, EC 1.5.1.2
   1-Pyrroline-5-carboxylate + 2 H+ + NADH => NAD+ + L-Proline  (cytosol)
   Genes: OGAPODRAFT_15878
   Note: PAS_chr4_0398

31. Adenosylmethionine decarboxylase, EC 4.1.1.50
   S-Adenosyl-L-methionine + H+ => S-Adenosylmethioninamine + CO2  (cytosol)
   Genes: OGAPODRAFT_17098
   Note: PAS_chr2-1_0202

32. Argininosuccinate lyase, EC 4.3.2.1
   N(omega)-(L-Arginino)succinate <=> L-Arginine + Fumarate  (cytosol)
   Genes: OGAPODRAFT_83337
   Note: PAS_chr1-1_0389

33. Carbamoyl-phosphate synthase (glutamine-hydrolysing), EC 6.3.5.5, 2.1.3.2
   2 ATP + L-Glutamine + H2O + Bicarbonate => 2 ADP + Carbamoyl phosphate + L-Glutamate + 2 H+ + Phosphate  (cytosol)
   Genes: OGAPODRAFT_102168 and OGAPODRAFT_15212 or OGAPODRAFT_96081
   Note: PAS_chr4_0138 and PAS_chr3_0799 or PAS_chr2-2_0142

34. L hydroxyproline reductase  NAD, EC 1.5.1.2
   L-1-Pyrroline-3-hydroxy-5-carboxylate + 2 H+ + NADH => trans-4-Hydroxy-L-proline + NAD+  (cytosol)
   Genes: OGAPODRAFT_15878
   Note: PAS_chr4_0398

35. Proline oxidase  NAD   mitochondrial, EC 1.5.5.2
   NAD+ + L-Proline => 1-Pyrroline-5-carboxylate + 2 H+ + NADH  (mitochondrion)
   Genes: OGAPODRAFT_16911
   Note: PAS_chr1-3_0269

36. Agmatinase, EC 3.5.3.11
   Agmatine + H2O + 2 H+ => Putrescine + Urea  (cytosol)
   Genes: OGAPODRAFT_52693

37. Aminopeptidase (pro-gly), EC 3.4.11.5
   H2O + L-Prolinylglycine => Glycine + L-Proline  (cytosol)
   Genes: OGAPODRAFT_15971 or OGAPODRAFT_94022

Genes: OGAPODRAFT_101511, OGAPODRAFT_15208, OGAPODRAFT_15884, OGAPODRAFT_96725, OGAPODRAFT_16996, OGAPODRAFT_15878, OGAPODRAFT_15059, OGAPODRAFT_92900, OGAPODRAFT_16445, OGAPODRAFT_97907, OGAPODRAFT_17098, OGAPODRAFT_83337, OGAPODRAFT_102168, OGAPODRAFT_15212, OGAPODRAFT_96081, OGAPODRAFT_44689, OGAPODRAFT_9407, OGAPODRAFT_101866, OGAPODRAFT_15772, OGAPODRAFT_100225, OGAPODRAFT_93702, OGAPODRAFT_16911, OGAPODRAFT_102122, OGAPODRAFT_9342, OGAPODRAFT_16609, OGAPODRAFT_98096, OGAPODRAFT_17449, OGAPODRAFT_52693, OGAPODRAFT_15971, OGAPODRAFT_94022

Subsystem: Arginine and proline metabolism